One subsystem of EMBL GEMs Dorea longicatena DSM 13814, a genome-scale metabolic model of Dorea longicatena DSM 13814: 20 reactions and 30 genes.
The model file names no subsystems; reactions are grouped by the subsystem or pathway that their identifiers have in BiGG, VMH, KEGG or MetaCyc, so a group may be only a fragment of its pathway.

- D-Glycerate 2-phosphate <=> H2O + Phosphoenolpyruvate in the cytosol. Enolase (EC 4.2.1.11), encoded by eno [WP_006428083_1] or WP_006428457.1.
- ADP + H+ + Phosphoenolpyruvate => ATP + Pyruvate in the cytosol. Pyruvate kinase (EC 2.7.1.40), encoded by pyk [WP_006426696_1].
- L-Lactate + NAD+ <=> H+ + NADH + Pyruvate in the cytosol. L-lactate dehydrogenase (EC 1.1.1.27), encoded by NQ508_RS03360 [WP_044919454_1].
- Beta D glucose 6 phosphate <=> D-Fructose 6-phosphate in the cytosol. Glucose 6 phosphate isomerase (EC 5.3.1.9), encoded by NQ508_RS12605 [WP_006428043_1].
- D-Fructose 6-phosphate <=> Dihydroxyacetone + Glyceraldehyde 3-phosphate in the cytosol. Fructose 6-phosphate aldolase (EC 4.1.2), no gene assigned.
- D-Fructose 1,6-bisphosphate <=> Dihydroxyacetone phosphate + Glyceraldehyde 3-phosphate in the cytosol. Fructose-bisphosphate aldolase (EC 4.1.2.13), encoded by fba [WP_006428188_1] or NQ508_RS10475 [WP_006428517_1].
- Dihydroxyacetone phosphate <=> Glyceraldehyde 3-phosphate in the cytosol. Triose-phosphate isomerase (EC 5.3.1.1), encoded by tpiA [WP_006427595_1] or tpiA [WP_006428166_1] or NQ508_RS10590 [WP_044920407_1].
- Glyceraldehyde 3-phosphate + NAD+ + Phosphate <=> 3-Phospho-D-glyceroyl phosphate + H+ + NADH in the cytosol. Glyceraldehyde-3-phosphate dehydrogenase (EC 1.2.1.59), encoded by gap [WP_006427597_1] or gap [WP_006427712_1].
- 3-Phospho-D-glycerate + ATP <=> 3-Phospho-D-glyceroyl phosphate + ADP in the cytosol. Phosphoglycerate kinase (EC 2.7.2.3), encoded by NQ508_RS07785 [WP_006427596_1] or tpiA [WP_006428166_1].
- ATP + D-Fructose 6-phosphate => ADP + D-Fructose 1,6-bisphosphate + H+ in the cytosol. Phosphofructokinase (EC 2.7.1.11), encoded by pfkA [WP_006426915_1] or NQ508_RS00320 [WP_006427512_1].
- D-Fructose 1,6-bisphosphate + H2O => D-Fructose 6-phosphate + Phosphate in the cytosol. Fructose-bisphosphatase (EC 3.1.3.11), encoded by NQ508_RS04180 [WP_006426227_1].
- D-Glucose 6-phosphate <=> D-Fructose 6-phosphate in the cytosol. Glucose-6-phosphate isomerase (EC 5.3.1.9), encoded by NQ508_RS12605 [WP_006428043_1].
- D-Glycerate 2-phosphate <=> 3-Phospho-D-glycerate in the cytosol. Phosphoglycerate mutase (EC 5.4.2.12), encoded by NQ508_RS02075 [WP_006426090_1] or gpmI [WP_006427594_1] or NQ508_RS11685 [WP_006428266_1] or NQ508_RS08535 [WP_044920228_1].
- D-Glucose 6-phosphate + H2O => D-Glucose + Phosphate in the cytosol. Glucose-6-phosphate phosphatase (EC 3.1.3.9), encoded by NQ508_RS12210 [WP_006428163_1].
- ATP + D-Glucose => ADP + D-Glucose 6-phosphate + H+ in the cytosol. Hexokinase (D-glucose:ATP) (EC 2.7.1.2), encoded by NQ508_RS04130 [WP_006426237_1] or NQ508_RS11015 [WP_006428406_1] or NQ508_RS09970 [WP_044920125_1].
- Glycogen => Branching glycogen in the cytosol. 1,4-alpha-glucan branching enzyme (glycogen -> bglycogen) (EC 2.4.1.18), encoded by glgB [WP_022416449_1].
- Branching glycogen + Phosphate => D-Glucose 1-phosphate in the cytosol. Glycogen phosphorylase (EC 2.4.1.1), encoded by NQ508_RS13580 [WP_006427224_1] or NQ508_RS10910 [WP_006428429_1].
- ATP + D-Glucose 1-phosphate + H+ => ADPglucose + Diphosphate in the cytosol. Glucose-1-phosphate adenylyltransferase (EC 2.7.7.27), encoded by NQ508_RS05260 [WP_006427065_1] or glgD [WP_006427500_1] or NQ508_RS00370 [WP_006427501_1].
- ADPglucose => ADP + Glycogen + H+ in the cytosol. Glycogen synthase (ADPGlc) (EC 2.4.1.21), encoded by glgA [WP_006426470_1] or NQ508_RS08280 [WP_006427285_1].
- Glycogen + Phosphate => D-Glucose 1-phosphate in the cytosol. Glycogen phosphorylase, encoded by NQ508_RS13580 [WP_006427224_1] or NQ508_RS10910 [WP_006428429_1] or glgB [WP_022416449_1].

Genes: eno, WP_006428457.1, fba, NQ508_RS10475, NQ508_RS04180, NQ508_RS12605, NQ508_RS12210, gap, glgB, NQ508_RS13580, NQ508_RS10910, glgA, NQ508_RS08280, NQ508_RS05260, glgD, NQ508_RS00370, NQ508_RS04130, NQ508_RS11015, NQ508_RS09970, NQ508_RS03360, pfkA, NQ508_RS00320, NQ508_RS07785, tpiA, NQ508_RS02075, gpmI, NQ508_RS11685, NQ508_RS08535, pyk, NQ508_RS10590

Subsystem: Glycolysis / Gluconeogenesis